S9_minglc_871_04-11-2021 (andreas-wagner-uzh/community-assembly-2022): Lysine degradation
Organism: an organism or community that the file does not name
8 reactions.
The model file names no subsystems; reactions are grouped by the subsystem or pathway that their identifiers have in BiGG, VMH, KEGG or MetaCyc, so a group may be only a fragment of its pathway.

- NADH + CO2 + H+ + 5-Acetamidopentanoate ⇌ H2O + NAD + 2-Oxo-6-acetamidocaproate in the cytosol. rxn02893, no gene assigned.
- 2-Oxoglutarate + N6-Acetyl-L-lysine ⇌ L-Glutamate + 2-Oxo-6-acetamidocaproate in the cytosol. N6-Acetyl-L-lysine:2-oxoglutarate aminotransferase, no gene assigned.
- 2-Oxo-6-aminocaproate ⇌ H2O + delta1-Piperideine-2-carboxylate in the cytosol. 6-Amino-2-oxohexanoate cyclation, no gene assigned.
- NADPH + 2-Oxoglutarate + L-Lysine + H+ → H2O + NADP + Saccharopine in the cytosol. N6-(L-1,3-Dicarboxypropyl)-L-lysine:NADP+ oxidoreductase, no gene assigned.
- H2O + 5-Aminopentanamide → NH3 + 5-Aminopentanoate in the cytosol. 5-Aminopentanamide amidohydrolase, no gene assigned.
- O2 + L-Lysine → H2O + CO2 + 5-Aminopentanamide in the cytosol. L-Lysine:oxygen 2-oxidoreductase (decarboxylating), no gene assigned.
- H2O + N6-Acetyl-L-lysine → Acetate + L-Lysine in the cytosol. N6-Acyl-L-lysine amidohydrolase, no gene assigned.
- Acetyl-CoA + L-Lysine ⇌ CoA + N6-Acetyl-L-lysine in the cytosol. rxn00316, no gene assigned.